AGORA2 Escherichia coli BCE006 MS 23: Lipopolysaccharide biosynthesis
Organism: Escherichia coli BCE006 MS 23
31 reactions and 34 genes.

reaction | equation | compartment | EC | gene rule | PMID
GLCTR4r: Glucosyltransferase IV, reversible | phosphate + Sucrose <=> D-Fructose + D-Glucose 1-phosphate | cytosol | 2.4.1.- | WP_000810485.1 | -
KDOPSr: 3-deoxy-D-manno-octulosonic-acid 8-phosphate synthease, reversible | D-Arabinose 5-phosphate + H2O + Phosphoenolpyruvate <=> 3-Deoxy-D-manno-octulosonate 8-phosphate + phosphate | cytosol | 2.5.1.55 | ECBCE006MS23_RS06840 | -
KDOPP: 3-deoxy-manno-octulosonate-8-phosphatase | H2O + 3-Deoxy-D-manno-octulosonate 8-phosphate => 3-Deoxy-D-manno-2-octulosonate + phosphate | cytosol | 3.1.3.45 | WP_000030010.1 or ECBCE006MS23_RS18050 | -
KDOCT2: 3-deoxy-manno-octulosonate cytidylyltransferase | CTP + 3-Deoxy-D-manno-2-octulosonate => CMP-3-deoxy-D-manno-octulosonate + Diphosphate | cytosol | 2.7.7.38 | (WP_000030750.1 or ECBCE006MS23_RS16735 or WP_000011603.1 or ECBCE006MS23_RS05045) or (ECBCE006MS23_RS00960 or WP_000922437.1) | -
CDOSKT: 3-deoxy-D-manno-octulosonic acid transferase | CMP-3-deoxy-D-manno-octulosonate + KDO-lipid IV(A) <=> CMP + H+ + KDO(2)-lipid IV(A) | cytosol | 2.4.99.13 | - | -
EDTXS1: Endotoxin Synthesis (lauroyl transferase) | Dodecanoyl-ACP (n-C12:0ACP) + KDO(2)-lipid IV(A) => acyl carrier protein + KDO(2)-lipid IV(A) with laurate | cytosol | 2.3.1.- | ECBCE006MS23_RS10560 or ECBCE006MS23_RS05855 or ECBCE006MS23_RS13195 or ECBCE006MS23_RS24035 | -
EDTXS2: Endotoxin Synthesis (myristoyl transferase) | KDO(2)-lipid IV(A) with laurate + Myristoyl-ACP (n-C14:0ACP) => acyl carrier protein + KDO(2)-lipid (A) | cytosol | 2.3.1.- | WP_001509328.1 | -
HEPT1: heptosyltransferase I (LPS core synthesis) | ADP-L-glycero-D-manno-heptose + KDO(2)-lipid (A) => ADP + H+ + heptosyl-kdo2-lipidA | cytosol | 2.4.1.- | ECBCE006MS23_RS20315 | -
HEPT2: heptosyltransferase II (LPS core synthesis) | ADP-L-glycero-D-manno-heptose + heptosyl-kdo2-lipidA => ADP + H+ + heptosyl-heptosyl-kdo2-lipidA | cytosol | 2.4.1.- | ECBCE006MS23_RS20310 | -
HEPK1: LPS heptose kinase I (LPS core synthesis) | ATP + heptosyl-heptosyl-kdo2-lipidA => ADP + H+ + phospho-heptosyl-heptosyl-kdo2-lipidA | cytosol | 2.7.1.166 | ECBCE006MS23_RS20350 | -
HEPT3: heptosyltransferase III (LPS core synthesis) | ADP-L-glycero-D-manno-heptose + phospho-heptosyl-heptosyl-kdo2-lipidA => ADP + H+ + heptosyl-phospho-heptosyl-heptosyl-kdo2-lipidA | cytosol | 2.4.1.- | ECBCE006MS23_RS20360 | -
HEPK2: LPS heptose kinase II (LPS core synthesis) | ATP + heptosyl-phospho-heptosyl-heptosyl-kdo2-lipidA => ADP + H+ + phospho-heptosyl-phospho-heptosyl-heptosyl-kdo2-lipidA | cytosol | 2.7.1.167 | ECBCE006MS23_RS20335 | -
MOAT3C: 3-deoxy-D-manno-octulosonic acid transferase III (LPS core biosynthesis) | CMP-3-deoxy-D-manno-octulosonate + phospho-heptosyl-phospho-heptosyl-heptosyl-kdo2-lipidA => CMP + H+ + kdo-phospho-heptosyl-phospho-heptosyl-heptosyl-kdo2-lipidA | cytosol | 2.4.99.12 | - | -
RHAT1: rhamnosyltransferase I (LPS core biosynthesis) | dTDP-L-rhamnose + kdo-phospho-heptosyl-phospho-heptosyl-heptosyl-kdo2-lipidA => dTDP + H+ + inner core oligosaccharide lipid A (E coli) | cytosol | 2.4.1.- | - | -
GLCTR1: glucosyltransferase I (LPS core synthesis) | inner core oligosaccharide lipid A (E coli) + UDPglucose => glucosyl-inner core oligosaccharide lipid A + H+ + UDP | cytosol | 2.4.1.- | ECBCE006MS23_RS20355 | -
GALT1: galactosyltransferase I (LPS core synthesis) | glucosyl-inner core oligosaccharide lipid A + UDPglucose => galactosyl-glucosyl-inner core oligosaccharide lipid A + H+ + UDP | cytosol | 2.4.1.- | - | -
GLCTR2: glucosyltransferase II (LPS core synthesis) | galactosyl-glucosyl-inner core oligosaccharide lipid A + UDPglucose => glucosyl-galactosyl-glucosyl-inner core oligosaccharide lipid A + H+ + UDP | cytosol | 2.4.1.- | - | -
GLCTR3: glucosyltransferase III (LPS core synthesis) | glucosyl-galactosyl-glucosyl-inner core oligosaccharide lipid A + UDPglucose => glucosyl-glucosyl-galactosyl-glucosyl-inner core oligosaccharide lipid A + H+ + UDP | cytosol | 2.4.1.- | ECBCE006MS23_RS20330 | -
HEPT4: heptosyltransferase IV (LPS core synthesis) | ADP-L-glycero-D-manno-heptose + glucosyl-glucosyl-galactosyl-glucosyl-inner core oligosaccharide lipid A => ADP + core oligosaccharide lipid A + H+ | cytosol | 2.4.1.56 | - | -
MOAT: 3-deoxy-D-manno-octulosonic acid transferase | CMP-3-deoxy-D-manno-octulosonate + 2,3,23-Tetrakis(beta-hydroxymyristoyl)-D-glucosaminyl-1,6-beta-D-glucosamine 1,4-bisphosphate => CMP + H+ + KDO-lipid IV(A) | cytosol | 2.4.99.12 | - | -
S7PIr: sedoheptulose 7-phosphate isomerase (reversible) | Sedoheptulose 7-phosphate <=> D-Glycero-D-manno-heptose 7-phosphate | cytosol | 5.3.1.- | - | -
GMHEPK: D-glycero-D-manno-heptose 7-phosphate kinase | ATP + D-Glycero-D-manno-heptose 7-phosphate => ADP + D-Glycero-D-manno-heptose 1,7-bisphosphate + H+ | cytosol | 2.7.1.167, 2.7.7.70 | - | -
GMHEPPA: D-glycero-D-manno-heptose 1,7-bisphosphate phosphatase | D-Glycero-D-manno-heptose 1,7-bisphosphate + H2O => D-Glycero-D-manno-heptose 1-phosphate + phosphate | cytosol | 3.1.3.82, 3.1.3.83 | ECBCE006MS23_RS01090 or WP_001508699.1 | -
GMHEPAT: D-glycero-D-manno-hepose 1-phosphate adenyltransferase | ATP + D-Glycero-D-manno-heptose 1-phosphate + H+ => ADP-D-glycero-D-manno-heptose + Diphosphate | cytosol | 2.7.1.167, 2.7.7.70 | - | -
AGMHE: ADP-D-glycero-D-manno-heptose epimerase | ADP-D-glycero-D-manno-heptose => ADP-L-glycero-D-manno-heptose | cytosol | 5.1.3.20 | ECBCE006MS23_RS20305 or WP_001395338.1 | -
TDPDRRr: dTDP-4-dehydrorhamnose reductase, reversible | dTDP-4-dehydro-6-deoxy-L-mannose(2-) + H+ + NADPH <=> dTDP-L-rhamnose + NADP+ | cytosol | 1.1.1.133 | - | -
UHGADA: UDP-3-O-acetylglucosamine deacetylase | H2O + UDP-3-O-(3-hydroxytetradecanoyl)-N-acetylglucosamine => Acetate + UDP-3-O-(3-hydroxytetradecanoyl)-D-glucosamine | cytosol | 3.5.1.108 | ECBCE006MS23_RS00560 or WP_001508363.1 | -
U23GAAT: UDP-3-O-(3-hydroxymyristoyl)glucosamine acyltransferase | (R)-3-Hydroxytetradecanoyl-[acyl-carrier protein] + UDP-3-O-(3-hydroxytetradecanoyl)-D-glucosamine => acyl carrier protein + H+ + UDP-2,3-bis(3-hydroxytetradecanoyl)glucosamine | cytosol | 2.3.1.191 | ECBCE006MS23_RS00980 | -
LPADSS: Lipid A disaccaride synthase | 2,3-Bis(3-hydroxytetradecanoyl)-beta-D-glucosaminyl 1-phosphate + UDP-2,3-bis(3-hydroxytetradecanoyl)glucosamine => H+ + Lipid A Disaccharide + UDP | cytosol | 2.4.1.182 | ECBCE006MS23_RS00995 or WP_000139680.1 | -
TDSK: Tetraacyldisaccharide 4kinase | ATP + Lipid A Disaccharide => ADP + H+ + 2,3,23-Tetrakis(beta-hydroxymyristoyl)-D-glucosaminyl-1,6-beta-D-glucosamine 1,4-bisphosphate | cytosol | 2.7.1.130 | ECBCE006MS23_RS05030 or WP_000570539.1 | -
USHD: UDP-sugar hydrolase | H2O + UDP-2,3-bis(3-hydroxytetradecanoyl)glucosamine => 2 H+ + 2,3-Bis(3-hydroxytetradecanoyl)-beta-D-glucosaminyl 1-phosphate + UMP | cytosol | 3.6.1.45 | ECBCE006MS23_RS02820 | -